Tyrosine, Tryptophan, and Phenylalanine Metabolism in Eubacterium dolichum DSM 3991
Subsystem of EMBL GEMs Eubacterium dolichum DSM 3991, a genome-scale metabolic model of Eubacterium dolichum DSM 3991. It holds 13 reactions and 14 genes.
The model file names no subsystems; reactions are grouped by the subsystem or pathway that their identifiers have in BiGG, VMH, KEGG or MetaCyc, so a group may be only a fragment of its pathway.

reaction | equation | compartment | EC | gene rule | PMID
DDPA: 3-deoxy-D-arabino-heptulosonate 7-phosphate synthetase | D-Erythrose 4-phosphate + H2O + Phosphoenolpyruvate -> 2-Dehydro-3-deoxy-D-arabino-heptonate 7-phosphate + Phosphate | cytosol | 2.5.1.54 | aroF | -
DHQS: 3-dehydroquinate synthase | 2-Dehydro-3-deoxy-D-arabino-heptonate 7-phosphate -> 3-Dehydroquinate + Phosphate | cytosol | 4.2.3.4 | aroB | -
DHQTi: 3-dehydroquinate dehydratase, irreversible | 3-Dehydroquinate -> 3-Dehydroshikimate + H2O | cytosol | 4.2.1.10 | aroD | -
SHK3Dr: Shikimate dehydrogenase | 3-Dehydroshikimate + H+ + NADPH <-> NADP+ + Shikimate | cytosol | 1.1.1.282 | EUBDOL_RS05530 | -
SHKK: Shikimate kinase | ATP + Shikimate -> ADP + H+ + Shikimate 5-phosphate | cytosol | 2.7.1.71 | - | -
PSCVT: 3-phosphoshikimate 1-carboxyvinyltransferase | Phosphoenolpyruvate + Shikimate 5-phosphate <-> 5-O-(1-Carboxyvinyl)-3-phosphoshikimate + Phosphate | cytosol | 2.5.1.19 | aroA | -
CHORS: Chorismate synthase | 5-O-(1-Carboxyvinyl)-3-phosphoshikimate -> Chorismate + Phosphate | cytosol | 4.2.3.5 | aroC | -
CHORM: Chorismate mutase | Chorismate -> Prephenate | cytosol | 5.4.99.5 | aroF or EUBDOL_RS03565 or EUBDOL_RS10805 | -
PPND: Prephenate dehydrogenase | NAD+ + Prephenate -> 3-(4-Hydroxyphenyl)pyruvate + CO2 + NADH | cytosol | 1.3.1.12 | EUBDOL_RS03650 | -
TYRTA: Tyrosine transaminase | 2-Oxoglutarate + L-Tyrosine <-> 3-(4-Hydroxyphenyl)pyruvate + L-Glutamate | cytosol | 2.6.1.1, 2.6.1.5, 2.6.1.57 | hisC or EUBDOL_RS09825 or EUBDOL_RS03560 or hisH or EUBDOL_RS01275 | -
PHETA1: Phenylalanine transaminase | 2-Oxoglutarate + L-Phenylalanine <-> L-Glutamate + Phenylpyruvate | cytosol | 2.6.1.9 | hisC or EUBDOL_RS09825 or EUBDOL_RS03560 or hisH or EUBDOL_RS01275 | -
IOR2b: Indolepyruvate ferredoxin oxidoreductase (phenylpyvurate) | CoA + Phenylpyruvate + Ferredoxin (oxidized form 4:2) <-> CO2 + H+ + Phenylacetyl-CoA + Ferredoxin (reduced form 4:2) | cytosol | - | - | -
PPNDH: Prephenate dehydratase | H+ + Prephenate -> CO2 + H2O + Phenylpyruvate | cytosol | 4.2.1.91 | EUBDOL_RS03565 | -